Rhodoferax_mEmC_13_nex (diana-sz/community_ecms): genome-scale metabolic model of an organism or community that the file does not name
File Rhodoferax_mEmC_13_nex.xml in the GitHub repository diana-sz/community_ecms.

The model has 772 reactions, 786 metabolites and 0 genes. Metabolites by compartment: cytosol 717, extracellular space 69.

Subsystems (reactions, genes):
- [array([], dtype='<U1')]: 772, 0

Biomass reaction R.ferrireducens Biomass Equation: 0.00034 4-Hydroxy-benzyl alcohol + 0.02724 adphep-L,D + 0.524064 L-Alanyl-tRNA(Ala) + 0.300192 L-Arginyl-tRNA(Arg) + 0.244224 L-Asparaginyl-tRNA(Asn) + 0.244224 L-Aspartyl-tRNA(Asp) + 60.7413 ATP C10H12N5O13P3 + 0.01816 CDPethanolamine + 0.02724 CMP-3-deoxy-D-manno-octulosonate + 0.000345 Coenzyme A + 0.13132 CTP C9H12N3O14P3 + 0.091584 L-Cysteinyl-tRNA(Cys) + 0.026 DATP C10H12N5O12P3 + 0.026 DCTP C9H12N3O13P3 + 0.026 DGTP C10H12N5O13P3 + 0.026 DTTP C10H13N2O14P3 + 0.00069 Flavin adenine dinucleotide oxidized + 0.269664 L-Glutaminyl-tRNA(Gln) + 0.269664 L-Glutamyl-tRNA(Glu) + 0.1598 Glycogen C6H10O5 + 0.269664 Glycyl-tRNA(Gly) + 10.3861 GTP C10H12N5O14P3 + 70.7466 H2O + 3.4e-05 Heme O + 0.096672 L-Histidyl-tRNA(His) + 0.00102 4-hydroxy-5-methyl-3(2H)-furanone + 0.295104 L-Isoleucyl-tRNA(Ile) + 0.45792 L-Leucyl-tRNA(Leu) + 0.00908 KDO(2)-lipid (A) + 0.351072 L-Lysine-tRNA (Lys) + 0.157728 L-Methionyl-tRNA (Met) + 0.0022 Nicotinamide adenine dinucleotide - reduced + 0.0017 Nicotinamide adenine dinucleotide phosphate - reduced + 0.02614 Peptidoglycan subunit of Escherichia coli + 0.188256 L-Phenylalanyl-tRNA(Phe) + 0.00256 plipid_Eco + 0.223872 L-Prolyl-tRNA(Pro) + 0.03527 Putrescine + 3.4e-05 Pyridoxal 5'-phosphate + 0.218784 L-Seryl-tRNA(Ser) + 0.00713 Spermidine + 0.05 5,6,7,8-Tetrahydrofolate + 0.00034 Thiamine diphosphate + 0.259488 L-Threonyl-tRNA(Thr) + 0.055968 L-Tryptophanyl-tRNA(Trp) + 0.142464 L-Tyrosyl-tRNA(Tyr) + 0.00034 ubq8h2 + 0.02116 UDPglucose + 0.144452 UTP C9H11N2O15P3 + 0.43248 L-Valyl-tRNA(Val) => 60.5978 ADP C10H12N5O10P2 + 0.01816 CDP C9H12N3O11P2 + 0.02724 CMP + 10.176 GDP C10H12N5O11P2 + 75.9305 H+ + 70.7466 Phosphate + 0.7606 Diphosphate + 0.524064 TRNA(Ala) + 0.300192 TRNA(Arg) + 0.244224 TRNA Asn C10H17O10PR2 + 0.244224 TRNA(Asp) + 0.091584 TRNA(Cys) + 0.269664 TRNA(Gln) + 0.269664 TRNA (Glu) + 0.269664 TRNA(Gly) + 0.096672 TRNA(His) + 0.295104 TRNA(Ile) + 0.45792 TRNA(Leu) + 0.351072 TRNA(Lys) + 0.157728 TRNA(Met) + 0.188256 TRNA(Phe) + 0.223872 TRNA(Pro) + 0.218784 TRNA(Ser) + 0.259488 TRNA(Thr) + 0.055968 TRNA(Trp) + 0.142464 TRNA(Tyr) + 0.43248 TRNA(Val) + 0.01816 UDP C9H11N2O12P2